One subsystem of blankName (saracardoso/Metabolic_Models), a genome-scale metabolic model of Homo sapiens: 37 reactions and 46 genes.

reaction | equation | compartment | EC | gene rule | PMID
MAR04239 | 2-oxoadipate + CoA + NAD+ -> CO2 + glutaryl-CoA + NADH | mitochondria | 1.2.4.2 | DLD and OGDH and DLST | 10676873
Acyl Coenzyme A Dehydrogenase for Glutaryl Coenzyme A, Forming Trans-Delta-2-Glutaryl Coenzyme A | FAD + glutaryl-CoA -> FADH2 + Trans-Delta-2-Glutaryl Coenzyme A | mitochondria | - | - | 16573641, 18348873, 16111821
Acyl Coenzyme A Dehydrogenase for Glutaryl Coenzyme A, Forming 3-Hydroxy-Glutaryl Coenzyme A | H2O + Trans-Delta-2-Glutaryl Coenzyme A -> 3-Hydroxy-Glutaryl Coenzyme A | mitochondria | - | - | 16573641, 18348873, 16111821
Formation of 3-Hydroxy-Glutarate | H2O + 3-Hydroxy-Glutaryl Coenzyme A -> CoA + H+ + 3-Hydroxy-Glutarate | mitochondria | - | - | 16573641, 18348873, 16111821
Formation of Glutaconyl Coenzyme A | FAD + glutaryl-CoA -> FADH2 + Glutaconyl Coenzyme A | mitochondria | - | - | 16573641, 18348873, 16111821, 15922108 Closed in the default model.
Formation of Glutaconic Acid | H2O + Glutaconyl Coenzyme A -> CoA + H+ + Glutaconate | mitochondria | - | - | 16573641, 18348873, 16111821, 15922108 Closed in the default model.
MAR04596 | 2-oxoadipate + glutamate <-> AKG + L-2-aminoadipate | cytosol | 2.6.1.39 | AADAT | 8087205
MAR06979 | AKG + N6,N6,N6-trimethyl-L-lysine + O2 -> 3-hydroxy-N6,N6,N6-trimethyl-L-lysine + CO2 + succinate | cytosol | 1.14.11.8 | TMLHE | -
MAR06980 | 3-hydroxy-N6,N6,N6-trimethyl-L-lysine + H+ -> 4-trimethylammoniobutanal + glycine | cytosol | 2.1.2.1 | SHMT2 | -
MAR06981 | 4-trimethylammoniobutanal + H2O + NAD+ -> gamma-butyrobetaine + 2 H+ + NADH | cytosol | 1.2.1.47 | ALDH9A1 | -
MAR06982 | AKG + gamma-butyrobetaine + O2 -> CO2 + L-carnitine + succinate | cytosol | 1.4.11.1 | BBOX1 | - Closed in the default model.
MAR04599 | 2-oxoadipate + H+ + lipoamide -> CO2 + S-glutaryldihydrolipoamide | mitochondria | 1.2.4.2 | OGDH or DHTKD1 or OGDHL | 10676873
MAR06415 | CoA + S-glutaryldihydrolipoamide -> dihydrolipoamide + glutaryl-CoA | mitochondria | 2.3.1.61 | DLST | 9620315
MAR04740 | 1-piperideine-6-carboxylate + H+ + H2O -> 2-aminoadipate 6-semialdehyde | cytosol | 1.14.17.1 | - | 3443096, 3443096, 7759508, 7759508, 9763470, 3443096, 7759508, 3443096, 9763470, 7759508, 3443096, 9763470, 7759508, 9763470, 3443096, 9763470, 7759508, 3443096, 3443096, 9763470, 7759508, 9763470, 7759508, 3443096, 9763470, 7759508, 3443096, 9763470, 7759508, 9763470 Closed in the default model.
MAR04737 | 2-aminoadipate 6-semialdehyde + H2O + NAD+ -> 2 H+ + L-2-aminoadipate + NADH | cytosol | 1.2.1.31 | ALDH7A1 | 2160277
MAR08017 | H2O + lysine + O2 -> 6-amino-2-oxohexanoate + H+ + H2O2 + NH3 | peroxisome | - | - | -
MAR08018 | 6-amino-2-oxohexanoate -> delta1-piperideine-2-carboxylate + H2O | peroxisome | - | - | -
MAR08019 | delta1-piperideine-2-carboxylate + H+ + NADH -> L-pipecolate + NAD+ | peroxisome | - | - | -
MAR08021 | L-pipecolate + O2 -> 1-piperideine-6-carboxylate + H+ + H2O2 | peroxisome | 1.5.3.1, 1.5.3.7 | PIPOX | - Closed in the default model.
MAR08025 | [protein]-L-lysine + SAM -> H+ + histone-N6-methyl-L-lysine + SAH | nucleus | 2.1.1.43 | (KMT2C and KMT2B) or (KMT2C and KMT2D) or KMT2E or SETD1A or SUV39H1 or DOT1L or EZH2 or EZH1 or NSD2 or KMT5B or ASH1L or KMT2A or KMT5C or SETDB2 or SETD1B or SETDB1 or SETD7 or NSD3 or SUV39H2 or NSD1 or SETMAR or EHMT1 or SETD2 or KMT5A or EHMT2 | -
MAR08026 | histone-N6-methyl-L-lysine + SAM -> [protein]-N6,N6-dimethyl-L-lysine + H+ + SAH | nucleus | 2.1.1.43 | (KMT2C and KMT2B) or (KMT2C and KMT2D) or KMT2E or SETD1A or SUV39H1 or DOT1L or EZH2 or EZH1 or NSD2 or KMT5B or ASH1L or KMT2A or KMT5C or SETDB2 or SETD1B or SETDB1 or SETD7 or NSD3 or SUV39H2 or NSD1 or SETMAR or EHMT1 or SETD2 or KMT5A or EHMT2 | -
MAR08027 | [protein]-N6,N6-dimethyl-L-lysine + SAM -> [protein]-N6,N6,N6-trimethyl-L-lysine + H+ + SAH | nucleus | 2.1.1.43 | (KMT2C and KMT2B) or (KMT2C and KMT2D) or KMT2E or SETD1A or SUV39H1 or DOT1L or EZH2 or EZH1 or NSD2 or KMT5B or ASH1L or KMT2A or KMT5C or SETDB2 or SETD1B or SETDB1 or SETD7 or NSD3 or SUV39H2 or NSD1 or SETMAR or EHMT1 or SETD2 or KMT5A or EHMT2 | -
MAR08029 | [protein]-N6,N6,N6-trimethyl-L-lysine + H2O -> H+ + N6,N6,N6-trimethyl-L-lysine + [protein] | endoplasmic reticulum | 3.4.21.89, 3.4.-.- | SPCS1 and SPCS2 and SPCS3 and SEC11A and SEC11C | -
Hydroxylation of 2-Oxoadipate | 2-oxoadipate + H+ + NADH -> NAD+ + 2-Hydroxyadipic Acid | cytosol | 1.1.1.172 | - | 21962087 Closed in the default model.
Hydrolysis of Acetyl-Lysine | H2O + Acetyl-L-Lysine -> acetate + lysine | cytosol | 3.5.1.17 | - | 21962087 Closed in the default model.
MAR06974 | [protein] + lysine -> [protein]-L-lysine + H2O | cytosol | - | - | -
MAR06975 | [protein]-L-lysine + SAM -> [protein]-N6-methyl-L-lysine + H+ + SAH | cytosol | 2.1.1.43 | (KMT2C and KMT2B) or (KMT2C and KMT2D) or KMT2E or SETD1A or SUV39H1 or DOT1L or NSD2 or KMT5B or ASH1L or KMT2A or KMT5C or SETDB2 or SETD1B or SETDB1 or SETD7 or NSD3 or SUV39H2 or NSD1 or SETMAR or EHMT1 or SETD2 or KMT5A or SMYD3 or EHMT2 | -
MAR06976 | [protein]-N6-methyl-L-lysine + SAM -> [protein]-N6,N6-dimethyl-L-lysine + H+ + SAH | cytosol | 2.1.1.43 | (KMT2C and KMT2B) or (KMT2C and KMT2D) or KMT2E or SETD1A or SUV39H1 or DOT1L or NSD2 or KMT5B or ASH1L or KMT2A or KMT5C or SETDB2 or SETD1B or SETDB1 or SETD7 or NSD3 or SUV39H2 or NSD1 or SETMAR or EHMT1 or SETD2 or KMT5A or SMYD3 or EHMT2 | -
MAR06977 | [protein]-N6,N6-dimethyl-L-lysine + SAM -> [protein]-N6,N6,N6-trimethyl-L-lysine + H+ + SAH | cytosol | 2.1.1.43 | (KMT2C and KMT2B) or (KMT2C and KMT2D) or KMT2E or SETD1A or SUV39H1 or DOT1L or NSD2 or KMT5B or ASH1L or KMT2A or KMT5C or SETDB2 or SETD1B or SETDB1 or SETD7 or NSD3 or SUV39H2 or NSD1 or SETMAR or EHMT1 or SETD2 or KMT5A or SMYD3 or EHMT2 | -
MAR06978 | [protein]-N6,N6,N6-trimethyl-L-lysine + H2O -> [protein] + H+ + N6,N6,N6-trimethyl-L-lysine | cytosol | 3.4.21.89, 3.4.-.- | SPCS1 and SPCS2 and SPCS3 and SEC11A and SEC11C | -
Formation of Homocitrulline | carbamoyl-phosphate + lysine <-> H+ + Pi + Homocitrulline | cytosol | 2.1.3.8 | - | 21962087
Acetylation of Lysine | acetyl-CoA + lysine -> CoA + H+ + Acetyl-L-Lysine | mitochondria | - | - | 21962087 Closed in the default model.
MAR04288 | AKG + H+ + lysine + NADPH -> H2O + NADP+ + saccharopine | mitochondria | 1.5.1.8 | AASS | - Closed in the default model.
MAR04667 | H2O + NAD+ + saccharopine -> 2-aminoadipate 6-semialdehyde + glutamate + H+ + NADH | mitochondria | 1.5.1.9 | AASS or SCCPDH | 235294, 4774398 Closed in the default model.
MAR04739 | 2-aminoadipate 6-semialdehyde + H2O + NAD+ -> 2 H+ + L-2-aminoadipate + NADH | mitochondria | 1.2.1.31 | ALDH7A1 | - Closed in the default model.
MAR04597 | 2-oxoadipate + glutamate <-> AKG + L-2-aminoadipate | mitochondria | 2.6.1.39 | AADAT | 8087205
MAR04668 | H2O + NADP+ + saccharopine -> 2-aminoadipate 6-semialdehyde + glutamate + H+ + NADPH | mitochondria | 1.5.1.10 | AASS | 2117549 Closed in the default model.

Genes: DLD, OGDH, DLST, AASS, AADAT, DHTKD1, OGDHL, SCCPDH, ALDH7A1, KMT2C, KMT2B, KMT2D, KMT2E, SETD1A, SUV39H1, DOT1L, NSD2, KMT5B, ASH1L, KMT2A, KMT5C, SETDB2, SETD1B, SETDB1, SETD7, NSD3, SUV39H2, NSD1, SETMAR, EHMT1, SETD2, KMT5A, SMYD3, EHMT2, SPCS1, SPCS2, SPCS3, SEC11A, SEC11C, TMLHE, SHMT2, ALDH9A1, BBOX1, PIPOX, EZH2, EZH1

Subsystem: Lysine metabolism